Valine, leucine and isoleucine degradation in Prochlorococcus marinus (strain MIT 9313)
Subsystem of Path2Models BMID000000140492, a genome-scale metabolic model of Prochlorococcus marinus (strain MIT 9313). It holds 12 reactions and 7 genes.
The model assigns no subsystems; reactions are grouped by the KEGG pathway of their KEGG reaction, so a group may be only a fragment of its pathway. Arrows are two-way because the pipeline did not curate directions.

reaction | equation | compartment | EC | gene rule | PMID
L-Isoleucine:oxygen oxidoreductase (deaminating) | H2O + L-isoleucine zwitterion + dioxygen <=> NH4(+) + hydrogen peroxide + (S)-3-methyl-2-oxovalerate | intracellular | 1.4.3.2 | PMT0728 | -
L-Isoleucine:2-oxoglutarate aminotransferase | 2-oxoglutarate + L-isoleucine zwitterion <=> (S)-3-methyl-2-oxovalerate + L-glutamate | intracellular | 2.6.1.42, 2.6.1.67 | PMT0728 | -
R07603 | 2 H(+) + (S)-3-methyl-2-oxovalerate + Thiamine diphosphate <=> CO(2) + 2-Methyl-1-hydroxybutyl-TPP | intracellular | 1.2.4.4 | PMT0335 | -
R07604 | H(+) + [Dihydrolipoyllysine-residue (2-methylpropanoyl)transferase] S-(2-methylbutanoyl)dihydrolipoyllysine + Thiamine diphosphate <=> 2-Methyl-1-hydroxybutyl-TPP + Enzyme N6-(lipoyl)lysine | intracellular | 1.2.4.4 | PMT0335 | -
enzyme N6-(dihydrolipoyl)lysine:NAD+ oxidoreductase | H(+) + NADH(2-) + Enzyme N6-(lipoyl)lysine <=> dihydrolipoylprotein + NAD(+) | intracellular | 1.8.1.4 | PMT0335 or PMT0220 or PMT0347 or PMT0618 | -
(S)-2-methylbutanoyl-CoA:enzyme N6-(dihydrolipoyl)lysine S-(2-methylbutanoyl)transferase | dihydrolipoylprotein + 2-methylbutanoyl-CoA <=> CoA + [Dihydrolipoyllysine-residue (2-methylpropanoyl)transferase] S-(2-methylbutanoyl)dihydrolipoyllysine | intracellular | 2.3.1.168 | PMT0335 | -
(S)-Methylmalonate semialdehyde:NAD+ oxidoreductase | H2O + NAD(+) + (S)-methylmalonate semialdehyde <=> 2 H(+) + NADH(2-) + methylmalonate(2-) | intracellular | 1.2.1.3 | PMT0191 | -
3-Hydroxy-2-methylpropanoate:NAD+ oxidoreductase | 3-hydroxy-2-isobutyrate + NAD(+) <=> H(+) + NADH(2-) + (S)-methylmalonate semialdehyde | intracellular | 1.1.1.31, 1.1.1.35 | PMT2105 | -
L-leucine:NAD+ oxidoreductase (deaminating) | H(+) + NADH(2-) + NH4(+) + 4-methyl-2-oxopentanoate <=> L-leucine zwitterion + H2O + NAD(+) | intracellular | 1.4.1.9 | PMT0728 | -
L-Leucine:2-oxoglutarate aminotransferase | 4-methyl-2-oxopentanoate + L-glutamate <=> L-leucine zwitterion + 2-oxoglutarate | intracellular | 2.6.1.42, 2.6.1.6, 2.6.1.67 | PMT0728 | -
L-Valine:2-oxoglutarate aminotransferase | 3-methyl-2-oxobutanoate + L-glutamate <=> L-valine zwitterion + 2-oxoglutarate | intracellular | 2.6.1.42, 2.6.1.6 | PMT0728 | -
L-Valine:NAD+ oxidoreductase(deaminating) | H(+) + NADH(2-) + NH4(+) + 3-methyl-2-oxobutanoate <=> L-valine zwitterion + H2O + NAD(+) | intracellular | 1.4.1.23, 1.4.1.9 | PMT0728 | -

Genes: PMT0335, PMT0220, PMT0347, PMT0618, PMT0728, PMT0191, PMT2105